iEbie (maureencarey/paradigm): Exchange and demand reactions
Organism: an organism or community that the file does not name
181 reactions.

Boundary reactions, extracellular, both ways: L-Aspartate; Coprogen; Cu+; L-Cysteine; Dodecanoate (n-C12:0); Phosphoethanolamine KDO(2)-lipid (A); Iron (Fe3+); Fe(III)dicitrate; Ferrichrome; GDP; Glycerol 3-phosphate; Isethionic acid; Potassium; Sodium; (O16 antigen)x4 core oligosaccharide lipid A; Protoheme C34H30FeN4O4; Putrescine; Taurine; Tetradecanoate (n-C14:0); L-Tyrosine; Urea CH4N2O; Zinc; H+; Aerobactin; Citrate; Cold adapted KDO(2)-lipid (A); Core oligosaccharide lipid A diphosphate; L-Carnitine; Fe(III)hydroxamate; Enterochelin; Reduced glutathione; L-Histidine; L-Isoleucine; IMP; L-Lysine; Magnesium; Manganese; Molybdate; Octadecenoate (n-C18:1); Ornithine; Phosphate; Sulfate; Sulfoacetate; KDO(2)-lipid IV(A); H2O; Ergosterol; Hexadecanoate (n-C16:0); Hexadecenoate (n-C16:1); Octadecanoate (n-C18:0); L-Glutamate; Glycerol; L-Lactate; O2; L-Proline; Thiamin; Zymosterol; Ammonium; Choline sulfate; Pentanesulfonate; Bicarbonate; Thiosulfate; Calcium; L-Arginine; Fe2+; IDP; ADPribose; Cys Gly; L-Glutamine; Glycine betaine; L-Leucine; Nicotinamide adenine dinucleotide; Nicotinamide; GMP; L-Phenylalanine; L-Valine; Nickel; Glycolate; Phosphatidylethanolamine (18:0/18:2(9Z,12Z)); Phosphatidylethanolamine (18:1(11Z)/18:2(9Z,12Z)); Phosphatidylethanolamine (18:1(11Z)/18:3(5Z,9Z,12Z)); Phosphatidylethanolamine (18:1(9Z)/18:1(9Z)); Phosphatidylethanolamine (18:1(9Z)/18:4(5Z,9Z,12Z,15Z)); Phosphatidylglycerophosphate (1-(11Z)-octadecenoyl,2-hexadecanoyl, 18:1(11Z)/16:0); R Acetoin; Crotonobetaine; Ethanesulfonate; ARSENOBETAINE C5H11AsO2; Butanesulfonate; Hexanesulfonate; Isethionate; L-Cysteate; Methanesulfonate; Proline betaine; Dihydroneopterin; 2-Amino-4-hydroxy-6-(erythro-1,2,3-trihydroxypropyl)dihydropteridine triphosphate; Decanoate (n-C10:0); D-Lactate; Butanesulfonate; Choline; D-Carnitine; (enterobacterial common antigen)x4 core oligosaccharide lipid A; Ethanesulfonate; Generic ferrioxamine-Fe-III; Hexanoate (n-C6:0); Core oligosaccharide lipid A; KDO(2)-lipid (A); Octanoate (n-C8:0); Tungstate; Fecosterol; D-Glyceraldehyde; Salmochelin-S4; 1' Phosphoethanolamin lipidIVa; Nitrite; Hydrogen; Beta-1,3/1,4-glucan (Barley, n=6, Glc beta1->3,4 Glc); Beta-1,3/1,4-glucan (Barley, n=4, Glc beta1->3,4 Glc); 1-Phosphatidyl-D-myo-inositol (1-(9Z)-octadecenoyl,2-hexadecanoyl, 18:1(9Z)/16:0); Phosphatidylethanolamine (18:0/18:1(9Z)); Phosphatidylethanolamine (18:1(9Z)/18:2(9Z,12Z)); Phosphatidylglycerol (1-(11Z)-octadecenoyl,2-hexadecanoyl, 18:1(11Z)/16:0); Phosphatidylglycerol (1-(9Z)-octadecenoyl,2-hexadecanoyl, 18:1(9Z)/16:0); Phosphatidylglycerophosphate (1-(9Z)-octadecenoyl,2-hexadecanoyl, 18:1(9Z)/16:0); Ferrichrome C24H38FeN9O11; Sulfoacetate; Tetradecenoate (n-C14:1); 4-Amino-4-deoxy-L-arabinose modified core oligosaccharide lipid A; Episterol; Co2+; Phosphatidylethanolamine (18:0/18:3(5Z,9Z,12Z)); Phosphatidylethanolamine (18:0/18:4(5Z,9Z,12Z,15Z)); Phosphatidylethanolamine (18:1(11Z)/18:1(9Z)); Phosphatidylethanolamine (18:1(11Z)/18:4(5Z,9Z,12Z,15Z)); Phosphatidylethanolamine (18:2(9Z,12Z)/18:3(5Z,9Z,12Z)); Ferroxamine C25H46FeN6O8; MOPS; Lanosterol; Chitobiose; 1-Phosphatidyl-D-myo-inositol (1-(11Z)-octadecenoyl,2-hexadecanoyl, 18:1(11Z)/16:0); Phosphatidylethanolamine (18:1(9Z)/18:3(5Z,9Z,12Z)); Periplasmic lipid A binding protein; 1' Phosphoethanolamin lipidIVa; Heptosyl-glucosyl-heptosyl-heptosyl-kdo2-lipidA; Heptosyl-glucosyl-heptosyl-heptosyl-kdo2-lipidA (glucosediamine); 1,2-didodecanoyl-sn-glycerol 3-phosphate; 1,2-dioctadecanoyl-sn-glycerol 3-phosphate; 1,2-dioctadec-11-enoyl-sn-glycerol 3-phosphate; Phosphatidylserine (dioctadec-11-enoyl, n-C18:1); Phosphatidylethanolamine (didodecanoyl, n-C12:0); Phosphatidylethanolamine (dioctadecanoyl, n-C18:0); Phosphatidylethanolamine (dioctadec-11-enoyl, n-C18:1).

Boundary reactions, extracellular, both ways: Phosphatidylglycerol (ditetradec-7-enoyl, n-C14:1); Phosphatidylglycerol (dioctadecanoyl, n-C18:0); Phosphatidylglycerophosphate (ditetradecanoyl, n-C14:0); Phosphatidylserine (ditetradecanoyl, n-C14:0); Phosphatidylserine (dioctadecanoyl, n-C18:0); Phosphatidylserine (didodecanoyl, n-C12:0); Phosphatidylserine (dihexadecanoyl, n-C16:0); 1,2-ditetradecanoyl-sn-glycerol 3-phosphate; 1,2-dihexadecanoyl-sn-glycerol 3-phosphate; Phosphatidylserine (dihexadec-9-enoyl, n-C16:1); Phosphatidylethanolamine (ditetradecanoyl, n-C14:0); Phosphatidylethanolamine (dihexadecanoyl, n-C16:0); Phosphatidylglycerol (dihexadecanoyl, n-C16:0); Phosphatidylethanolamine (dihexadec-9enoyl, n-C16:1); Phosphatidylglycerophosphate (didodecanoyl, n-C12:0); Phosphatidylglycerol (didodecanoyl, n-C12:0); Phosphatidylglycerophosphate (ditetradec-7-enoyl, n-C14:1); Phosphatidylglycerol (ditetradecanoyl, n-C14:0); Phosphatidylglycerol (dioctadec-11-enoyl, n-C18:1); Phosphatidylglycerophosphate (dihexadec-9-enoyl, n-C16:1); Phosphatidylglycerophosphate (dioctadecanoyl, n-C18:0); 1,2-dihexadec-9-enoyl-sn-glycerol 3-phosphate; Phosphatidylethanolamine (ditetradec-7-enoyl, n-C14:1); Phosphatidylglycerol (dihexadec-9-enoyl, n-C16:1); Phosphatidylglycerophosphate (dihexadecanoyl, n-C16:0); Phosphatidylglycerophosphate (dioctadec-11-enoyl, n-C18:1); 1,2-ditetradec-7-enoyl-sn-glycerol 3-phosphate; Phosphatidylserine (ditetradec-7-enoyl, n-C14:1); protein; Methionyl-Methionyl-Isoleucine; Tryptophanyl-Methionyl-Arginine.